D-Glutamine and D-glutamate metabolism in an organism or community that the file does not name
Subsystem of Pseudomonas_SEED_model (davidarturolr/BCOM4102), a genome-scale metabolic model of an organism or community that the file does not name. It holds 4 reactions and 6 genes.
The model file names no subsystems; reactions are grouped by the subsystem or pathway that their identifiers have in BiGG, VMH, KEGG or MetaCyc, so a group may be only a fragment of its pathway.

1. glutamate racemase (rxn00193_c0), EC 5.1.1.3
   L-Glutamate ⇌ D-Glutamate  (cytosol_0)
   Genes: fig|6666666.757260.peg.4483 or (fig|6666666.757260.peg.3409 or fig|6666666.757260.peg.1854 or fig|6666666.757260.peg.5333)

2. D glutamate hydro lyase cyclizing 5 oxo D proline forming (rxn01157_c0), EC 4.2.1.48
   D-Glutamate ⇌ H2O + 5-Oxo-D-proline  (cytosol_0)
   Genes: fig|6666666.757260.peg.3736 or fig|6666666.757260.peg.800

3. UDP-N-acetylmuramoyl-L-alanine:D-glutamate ligase(ADP-forming) (rxn02008_c0), EC 6.3.2.9
   ATP + D-Glutamate + UDP-N-acetylmuramoyl-L-alanine → UDP-N-acetylmuramoyl-L-alanyl-D-glutamate + Phosphate + ADP + H+  (cytosol_0)
   Genes: unknown gene

4. UDP-N-acetylmuramate:L-alanine ligase (ADP-forming) (rxn02286_c0), EC 6.3.2.8
   UDP-MurNAc + ATP + L-Alanine → Phosphate + H+ + UDP-N-acetylmuramoyl-L-alanine + ADP  (cytosol_0)
   Genes: unknown gene

Genes: fig|6666666.757260.peg.3736, fig|6666666.757260.peg.800, fig|6666666.757260.peg.4483, fig|6666666.757260.peg.3409, fig|6666666.757260.peg.1854, fig|6666666.757260.peg.5333